D-Glutamine and D-glutamate metabolism in Prevotella melaninogenica (metagenomic species pangenome msp_1782)
Subsystem of Gut microbiome atlas model msp_1782, a genome-scale metabolic model of Prevotella melaninogenica (metagenomic species pangenome msp_1782). It holds 3 reactions.
The model file names no subsystems; reactions are grouped by the subsystem or pathway that their identifiers have in BiGG, VMH, KEGG or MetaCyc, so a group may be only a fragment of its pathway.

1. L-Glutamate racemase (rxn00193), EC 5.1.1.3
   L-Glutamate <=> D-Glutamate  (cytosol)

2. UDP-N-acetylmuramoyl-L-alanine:D-glutamate ligase(ADP-forming) (rxn02008), EC 6.3.2.9
   ATP + D-Glutamate + UDP-N-acetylmuramoyl-L-alanine => ADP + Phosphate + H+ + UDP-N-acetylmuramoyl-L-alanyl-D-glutamate  (cytosol)

3. UDP-N-acetylmuramate:L-alanine ligase (ADP-forming) (rxn02286), EC 6.3.2.8
   ATP + L-Alanine + UDP-MurNAc => ADP + Phosphate + H+ + UDP-N-acetylmuramoyl-L-alanine  (cytosol)